One subsystem of 946235.3 (emmamglass/ProbioticsAndWomensHealth), a genome-scale metabolic model of Oceanobacillus massiliensis str. N'diop: 11 reactions and 19 genes.
The model file names no subsystems; reactions are grouped by the subsystem or pathway that their identifiers have in BiGG, VMH, KEGG or MetaCyc, so a group may be only a fragment of its pathway.
Gene identifiers with a prefix, such as oih:OB1857, appear to be sequence matches in KEGG and can belong to other species.

1. D-Glyceraldehyde:Nad+ Oxidoreductase, EC 1.2.1.3
   D-Glyceraldehyde + H2O + NAD => Glycerate + NADH + 2 H+  (cytosol)
   Genes: oih:OB1857

2. Phosphatidylglycerol:Membrane-Derived-Oligosaccharide-D-Glucose Glycerophosphotransferase, EC 2.7.8.20
   Phosphatidylglycerol + Diglucosyl-diacylglycerol <=> Glycerophosphoglycoglycerolipid + 1,2-Diacyl-sn-glycerol  (cytosol)
   Genes: oih:OB1918 or bon:A361_11565 or vir:X953_14305

3. UDPglucose:1,2-diacylglycerol 3-D-glucosyltransferase, EC 2.4.1.157, 2.4.1.336
   UDP-glucose + 1,2-Diacyl-sn-glycerol <=> Glcbeta1->3acyl2Gro + UDP  (cytosol)
   Genes: fis:FIS3754_07000

4. Diacylglycerol Acylhydrolase, EC 3.1.1.3, 3.1.1.79
   H2O + 1,2-Diacyl-sn-glycerol <=> Glyceride + Carboxylic acid + H+  (cytosol)
   Genes: pbh:AAW51_3548

5. Monoacylglycerol Acylhydrolase, EC 3.1.1.23, 3.1.1.79
   H2O + Glyceride <=> Carboxylic acid + H+ + Glycerol  (cytosol)
   Genes: dth:DICTH_1872 or tra:Trad_1870 or dmt:DESME_01210 or pspw:BJG93_01245

6. ATP:glycerol 3-phosphotransferase, EC 2.7.1.30
   Glycerol + ATP <=> ADP + H+ + Glycerol-3-phosphate  (cytosol)
   Genes: ocn:CUC15_14095 or aqt:FN924_14705

7. Sn-Glycerol-3-Phosphate Phosphohydrolase, EC 3.1.3.21
   Glycerol-3-phosphate + H2O => Glycerol + Phosphate  (cytosol)
   Genes: apak:AP3564_14910

8. Glycerol:Nad+ 2-Oxidoreductase, EC 1.1.1.6
   NAD + Glycerol <=> NADH + H+ + Glycerone  (cytosol)
   Genes: tfr:BR63_18785 or pana:BBH88_12420

9. ATP:1,2-diacylglycerol 3-phosphotransferase, EC 2.7.1.107
   ATP + 1,2-Diacyl-sn-glycerol <=> ADP + H+ + 1,2-diacyl-sn-glycerol 3-phosphate  (cytosol)
   Genes: bcn:Bcen_1660 or apr:Apre_0330 or vig:BKP57_05905

10. Triacylglycerol acylhydrolase, EC 3.1.1.3
   Triglyceride + H2O <=> 1,2-Diacyl-sn-glycerol + H+ + Fatty acid  (cytosol)
   Genes: pbh:AAW51_3548

11. propane-1,3-diol:NAD+ 1-oxidoreductase, EC 1.1.1.202
   1,3-Propanediol + NAD <=> 3-Hydroxypropanal + NADH + H+  (cytosol)
   Genes: bce:BC2176

Subsystem: Glycerolipid metabolism